RBA model of TFA model of The Consensus Genome-Scale Metabolic Model of Yeast (SchubertP/DeleteriousGenes): Reactions with no subsystem (part 31 of 103)
Organism: Saccharomyces cerevisiae S288C
8844 reactions and 1384 genes.

- 0.019 Ala-tRNA(Ala) [cytoplasm] + 0.694 GTP [cytoplasm] + 1.041 H2O [cytoplasm] + 0.005 Cys-tRNA(Cys) [cytoplasm] + 0.007 Asp-tRNA(Asp) [cytoplasm] + 0.009 Glu-tRNA(Glu) [cytoplasm] + 0.026 Phe-tRNA(Phe) [cytoplasm] + 0.018 Gly-tRNA(Gly) [cytoplasm] + 0.013 His-tRNA(His) [cytoplasm] + 0.024 Ile-tRNA(Ile) [cytoplasm] + 0.017 Lys-tRNA(Lys) [cytoplasm] + 0.043 Leu-tRNA(Leu) [cytoplasm] + 0.005 Met-tRNA(Met) [cytoplasm] + 0.012 Asn-tRNA(Asn) [cytoplasm] + 0.019 Pro-tRNA(Pro) [cytoplasm] + 0.012 Gln-tRNA(Gln) [cytoplasm] + 0.014 Arg-tRNA(Arg) [cytoplasm] + 0.018 Ser-tRNA(Ser) [cytoplasm] + 0.024 Thr-tRNA(Thr) [cytoplasm] + 0.033 Val-tRNA(Val) [cytoplasm] + 0.007 Trp-tRNA(Trp) [cytoplasm] + 0.022 Tyr-tRNA(Tyr) [cytoplasm] + 0.347 ATP [cytoplasm] → 0.019 tRNA(Ala) [cytoplasm] + 0.694 GDP [cytoplasm] + 1.041 phosphate [cytoplasm] + 1.388 H+ [cytoplasm] + 0.005 tRNA(Cys) [cytoplasm] + 0.007 tRNA(Asp) [cytoplasm] + 0.009 tRNA(Glu) [cytoplasm] + 0.026 tRNA(Phe) [cytoplasm] + 0.018 tRNA(Gly) [cytoplasm] + 0.013 tRNA(His) [cytoplasm] + 0.024 tRNA(Ile) [cytoplasm] + 0.017 tRNA(Lys) [cytoplasm] + 0.043 tRNA(Leu) [cytoplasm] + 0.005 tRNA(Met) [cytoplasm] + 0.012 tRNA(Asn) [cytoplasm] + 0.019 tRNA(Pro) [cytoplasm] + 0.012 tRNA(Gln) [cytoplasm] + 0.014 tRNA(Arg) [cytoplasm] + 0.018 tRNA(Ser) [cytoplasm] + 0.024 tRNA(Thr) [cytoplasm] + 0.033 tRNA(Val) [cytoplasm] + 0.007 tRNA(Trp) [cytoplasm] + 0.022 tRNA(Tyr) [cytoplasm] + 0.347 capacity pm_translation [cytoplasm] + 0.347 ADP [cytoplasm] + 0.01735 capacity pm_folding [cytoplasm] + macromolecule YCR034W (P25358) [endoplasmic reticulum]. production reaction for YCR034W (µmol), no gene assigned.
- macromolecule YCR034W (P25358) [endoplasmic reticulum] + 0.706693 fwd efficiency r_2157_iso1_enzyme [cytoplasm] → 0.347 compartment density for er [endoplasmic reticulum] + 0.347 compartment density for cell [cell]. r_2157_iso1_enzyme concentration (µmol), encoded by ELO2 [YCR034W].
- macromolecule YCR034W (P25358) [endoplasmic reticulum] + 0.706693 fwd efficiency r_2159_iso1_enzyme [cytoplasm] → 0.347 compartment density for er [endoplasmic reticulum] + 0.347 compartment density for cell [cell]. r_2159_iso1_enzyme concentration (µmol), encoded by ELO2 [YCR034W].
- macromolecule YCR034W (P25358) [endoplasmic reticulum] + 0.706693 fwd efficiency r_2158_iso1_enzyme [cytoplasm] → 0.347 compartment density for er [endoplasmic reticulum] + 0.347 compartment density for cell [cell]. r_2158_iso1_enzyme concentration (µmol), encoded by ELO2 [YCR034W].
- macromolecule YCR034W (P25358) [endoplasmic reticulum] + 1.71 fwd efficiency r_2156_enzyme [cytoplasm] → 0.347 compartment density for er [endoplasmic reticulum] + 0.347 compartment density for cell [cell]. r_2156_enzyme concentration (µmol), encoded by ELO2 [YCR034W].
- 0.018 Ala-tRNA(Ala) + 0.666 GTP + 0.999 H2O + 0.004 Cys-tRNA(Cys) + 0.018 Asp-tRNA(Asp) + 0.028 Glu-tRNA(Glu) + 0.014 Phe-tRNA(Phe) + 0.029 Gly-tRNA(Gly) + 0.006 His-tRNA(His) + 0.026 Ile-tRNA(Ile) + 0.023 Lys-tRNA(Lys) + 0.03 Leu-tRNA(Leu) + 0.006 Met-tRNA(Met) + 0.017 Asn-tRNA(Asn) + 0.013 Pro-tRNA(Pro) + 0.013 Gln-tRNA(Gln) + 0.012 Arg-tRNA(Arg) + 0.018 Ser-tRNA(Ser) + 0.022 Thr-tRNA(Thr) + 0.024 Val-tRNA(Val) + 0.002 Trp-tRNA(Trp) + 0.01 Tyr-tRNA(Tyr) + 0.001 Mg(2+) + 0.333 ATP → 0.018 tRNA(Ala) + 0.666 GDP + 0.999 phosphate + 1.332 H+ + 0.004 tRNA(Cys) + 0.018 tRNA(Asp) + 0.028 tRNA(Glu) + 0.014 tRNA(Phe) + 0.029 tRNA(Gly) + 0.006 tRNA(His) + 0.026 tRNA(Ile) + 0.023 tRNA(Lys) + 0.03 tRNA(Leu) + 0.006 tRNA(Met) + 0.017 tRNA(Asn) + 0.013 tRNA(Pro) + 0.013 tRNA(Gln) + 0.012 tRNA(Arg) + 0.018 tRNA(Ser) + 0.022 tRNA(Thr) + 0.024 tRNA(Val) + 0.002 tRNA(Trp) + 0.01 tRNA(Tyr) + 0.333 capacity pm_translation + 0.333 ADP + 0.01665 capacity pm_folding + macromolecule YCR036W (P25332) in the cytoplasm. production reaction for YCR036W (µmol), no gene assigned.
- macromolecule YCR036W (P25332) [cytoplasm] + 25.398 fwd efficiency DRBK_enzyme [cytoplasm] → 0.333 compartment density for c [cytoplasm] + 0.333 compartment density for cell [cell]. DRBK_enzyme concentration (µmol), encoded by RBK1 [YCR036W].
- macromolecule YCR036W (P25332) [cytoplasm] + 15.102 fwd efficiency RBK_enzyme [cytoplasm] → 0.333 compartment density for c [cytoplasm] + 0.333 compartment density for cell [cell]. RBK_enzyme concentration (µmol), encoded by RBK1 [YCR036W].
- 0.058 Ala-tRNA(Ala) [cytoplasm] + 1.846 GTP [cytoplasm] + 6.461 H2O [cytoplasm] + 0.011 Cys-tRNA(Cys) [cytoplasm] + 0.046 Asp-tRNA(Asp) [cytoplasm] + 0.053 Glu-tRNA(Glu) [cytoplasm] + 0.054 Phe-tRNA(Phe) [cytoplasm] + 0.056 Gly-tRNA(Gly) [cytoplasm] + 0.013 His-tRNA(His) [cytoplasm] + 0.077 Ile-tRNA(Ile) [cytoplasm] + 0.065 Lys-tRNA(Lys) [cytoplasm] + 0.106 Leu-tRNA(Leu) [cytoplasm] + 0.025 Met-tRNA(Met) [cytoplasm] + 0.041 Asn-tRNA(Asn) [cytoplasm] + 0.036 Pro-tRNA(Pro) [cytoplasm] + 0.027 Gln-tRNA(Gln) [cytoplasm] + 0.025 Arg-tRNA(Arg) [cytoplasm] + 0.085 Ser-tRNA(Ser) [cytoplasm] + 0.058 Thr-tRNA(Thr) [cytoplasm] + 0.053 Val-tRNA(Val) [cytoplasm] + 0.012 Trp-tRNA(Trp) [cytoplasm] + 0.022 Tyr-tRNA(Tyr) [cytoplasm] + 4.615 ATP [cytoplasm] + 0.001 GPI anchored protein (1 short and 1 long chain FAs) [endoplasmic reticulum] + 0.002 protein N-glycosylated [cell envelope] → 0.058 tRNA(Ala) [cytoplasm] + 1.846 GDP [cytoplasm] + 6.461 phosphate [cytoplasm] + 7.384 H+ [cytoplasm] + 0.011 tRNA(Cys) [cytoplasm] + 0.046 tRNA(Asp) [cytoplasm] + 0.053 tRNA(Glu) [cytoplasm] + 0.054 tRNA(Phe) [cytoplasm] + 0.056 tRNA(Gly) [cytoplasm] + 0.013 tRNA(His) [cytoplasm] + 0.077 tRNA(Ile) [cytoplasm] + 0.065 tRNA(Lys) [cytoplasm] + 0.106 tRNA(Leu) [cytoplasm] + 0.025 tRNA(Met) [cytoplasm] + 0.041 tRNA(Asn) [cytoplasm] + 0.036 tRNA(Pro) [cytoplasm] + 0.027 tRNA(Gln) [cytoplasm] + 0.025 tRNA(Arg) [cytoplasm] + 0.085 tRNA(Ser) [cytoplasm] + 0.058 tRNA(Thr) [cytoplasm] + 0.053 tRNA(Val) [cytoplasm] + 0.012 tRNA(Trp) [cytoplasm] + 0.022 tRNA(Tyr) [cytoplasm] + 0.923 capacity pm_translation [cytoplasm] + 4.615 ADP [cytoplasm] + 0.04615 capacity pm_folding [cytoplasm] + 0.003 protein [endoplasmic reticulum] + 0.923 capacity pm_secretion [cytoplasm] + macromolecule YCR037C (P25360) [cell envelope]. production reaction for YCR037C (µmol), no gene assigned.
- macromolecule YCR037C (P25360) [cell envelope] + 45 fwd efficiency tx_pi_c2ce_iso1_enzyme [cytoplasm] + 45 rev efficiency tx_pi_c2ce_iso1_enzyme [cytoplasm] → 0.923 compartment density for ce [cell envelope] + 0.923 compartment density for cell [cell]. tx_pi_c2ce_iso1_enzyme concentration (µmol), encoded by PHO87 [YCR037C].
- macromolecule YCR037C (P25360) [cell envelope] + 229.814 fwd efficiency PIt8_iso2_enzyme [cytoplasm] + 69.5186 rev efficiency PIt8_iso2_enzyme [cytoplasm] → 0.923 compartment density for ce [cell envelope] + 0.923 compartment density for cell [cell]. PIt8_iso2_enzyme concentration (µmol), encoded by PHO87 [YCR037C].
- 0.02 Ala-tRNA(Ala) [cytoplasm] + 0.714 GTP [cytoplasm] + 1.071 H2O [cytoplasm] + 0.012 Cys-tRNA(Cys) [cytoplasm] + 0.018 Asp-tRNA(Asp) [cytoplasm] + 0.016 Glu-tRNA(Glu) [cytoplasm] + 0.033 Phe-tRNA(Phe) [cytoplasm] + 0.012 Gly-tRNA(Gly) [cytoplasm] + 0.011 His-tRNA(His) [cytoplasm] + 0.031 Ile-tRNA(Ile) [cytoplasm] + 0.013 Lys-tRNA(Lys) [cytoplasm] + 0.037 Leu-tRNA(Leu) [cytoplasm] + 0.01 Met-tRNA(Met) [cytoplasm] + 0.012 Asn-tRNA(Asn) [cytoplasm] + 0.01 Pro-tRNA(Pro) [cytoplasm] + 0.013 Gln-tRNA(Gln) [cytoplasm] + 0.018 Arg-tRNA(Arg) [cytoplasm] + 0.02 Ser-tRNA(Ser) [cytoplasm] + 0.02 Thr-tRNA(Thr) [cytoplasm] + 0.018 Val-tRNA(Val) [cytoplasm] + 0.011 Trp-tRNA(Trp) [cytoplasm] + 0.022 Tyr-tRNA(Tyr) [cytoplasm] + 0.357 ATP [cytoplasm] → 0.02 tRNA(Ala) [cytoplasm] + 0.714 GDP [cytoplasm] + 1.071 phosphate [cytoplasm] + 1.428 H+ [cytoplasm] + 0.012 tRNA(Cys) [cytoplasm] + 0.018 tRNA(Asp) [cytoplasm] + 0.016 tRNA(Glu) [cytoplasm] + 0.033 tRNA(Phe) [cytoplasm] + 0.012 tRNA(Gly) [cytoplasm] + 0.011 tRNA(His) [cytoplasm] + 0.031 tRNA(Ile) [cytoplasm] + 0.013 tRNA(Lys) [cytoplasm] + 0.037 tRNA(Leu) [cytoplasm] + 0.01 tRNA(Met) [cytoplasm] + 0.012 tRNA(Asn) [cytoplasm] + 0.01 tRNA(Pro) [cytoplasm] + 0.013 tRNA(Gln) [cytoplasm] + 0.018 tRNA(Arg) [cytoplasm] + 0.02 tRNA(Ser) [cytoplasm] + 0.02 tRNA(Thr) [cytoplasm] + 0.018 tRNA(Val) [cytoplasm] + 0.011 tRNA(Trp) [cytoplasm] + 0.022 tRNA(Tyr) [cytoplasm] + 0.357 capacity pm_translation [cytoplasm] + 0.357 ADP [cytoplasm] + 0.01785 capacity pm_folding [cytoplasm] + macromolecule YCR044C (P25625) [endoplasmic reticulum]. production reaction for YCR044C (µmol), no gene assigned.
- macromolecule YCR044C (P25625) [endoplasmic reticulum] + 24.9993 fwd efficiency GPIplA2_enzyme [cytoplasm] → 0.357 compartment density for er [endoplasmic reticulum] + 0.357 compartment density for cell [cell]. GPIplA2_enzyme concentration (µmol), encoded by PER1 [YCR044C].
- 0.009 Ala-tRNA(Ala) [cytoplasm] + 0.338 GTP [cytoplasm] + 0.676 H2O [cytoplasm] + 0.001 Cys-tRNA(Cys) [cytoplasm] + 0.01 Asp-tRNA(Asp) [cytoplasm] + 0.005 Glu-tRNA(Glu) [cytoplasm] + 0.002 Phe-tRNA(Phe) [cytoplasm] + 0.007 Gly-tRNA(Gly) [cytoplasm] + 0.002 His-tRNA(His) [cytoplasm] + 0.013 Ile-tRNA(Ile) [cytoplasm] + 0.015 Lys-tRNA(Lys) [cytoplasm] + 0.018 Leu-tRNA(Leu) [cytoplasm] + 0.003 Met-tRNA(Met) [cytoplasm] + 0.004 Asn-tRNA(Asn) [cytoplasm] + 0.008 Pro-tRNA(Pro) [cytoplasm] + 0.007 Gln-tRNA(Gln) [cytoplasm] + 0.018 Arg-tRNA(Arg) [cytoplasm] + 0.016 Ser-tRNA(Ser) [cytoplasm] + 0.007 Thr-tRNA(Thr) [cytoplasm] + 0.015 Val-tRNA(Val) [cytoplasm] + 0.002 Trp-tRNA(Trp) [cytoplasm] + 0.007 Tyr-tRNA(Tyr) [cytoplasm] + 0.338 ATP [cytoplasm] + 0.169 ATP [mitochondrion] + 0.169 H2O [mitochondrion] → 0.009 tRNA(Ala) [cytoplasm] + 0.338 GDP [cytoplasm] + 0.676 phosphate [cytoplasm] + 0.845 H+ [cytoplasm] + 0.001 tRNA(Cys) [cytoplasm] + 0.01 tRNA(Asp) [cytoplasm] + 0.005 tRNA(Glu) [cytoplasm] + 0.002 tRNA(Phe) [cytoplasm] + 0.007 tRNA(Gly) [cytoplasm] + 0.002 tRNA(His) [cytoplasm] + 0.013 tRNA(Ile) [cytoplasm] + 0.015 tRNA(Lys) [cytoplasm] + 0.018 tRNA(Leu) [cytoplasm] + 0.003 tRNA(Met) [cytoplasm] + 0.004 tRNA(Asn) [cytoplasm] + 0.008 tRNA(Pro) [cytoplasm] + 0.007 tRNA(Gln) [cytoplasm] + 0.018 tRNA(Arg) [cytoplasm] + 0.016 tRNA(Ser) [cytoplasm] + 0.007 tRNA(Thr) [cytoplasm] + 0.015 tRNA(Val) [cytoplasm] + 0.002 tRNA(Trp) [cytoplasm] + 0.007 tRNA(Tyr) [cytoplasm] + 0.169 capacity pm_translation [cytoplasm] + 0.338 ADP [cytoplasm] + 0.00845 capacity pm_folding [cytoplasm] + 0.00845 capacity pm_tom_translocation [cytoplasm] + 0.169 ADP [mitochondrion] + 0.169 phosphate [mitochondrion] + 0.169 H+ [mitochondrion] + 0.00845 capacity pm_tim23_translocation [cytoplasm] + macromolecule YCR046C (P25626) [mitochondrion]. production reaction for YCR046C (µmol), no gene assigned.
- 0.033 Ala-tRNA(Ala) [cytoplasm] + 1.22 GTP [cytoplasm] + 1.83 H2O [cytoplasm] + 0.012 Cys-tRNA(Cys) [cytoplasm] + 0.022 Asp-tRNA(Asp) [cytoplasm] + 0.034 Glu-tRNA(Glu) [cytoplasm] + 0.059 Phe-tRNA(Phe) [cytoplasm] + 0.019 Gly-tRNA(Gly) [cytoplasm] + 0.015 His-tRNA(His) [cytoplasm] + 0.03 Ile-tRNA(Ile) [cytoplasm] + 0.035 Lys-tRNA(Lys) [cytoplasm] + 0.057 Leu-tRNA(Leu) [cytoplasm] + 0.021 Met-tRNA(Met) [cytoplasm] + 0.022 Asn-tRNA(Asn) [cytoplasm] + 0.023 Pro-tRNA(Pro) [cytoplasm] + 0.022 Gln-tRNA(Gln) [cytoplasm] + 0.027 Arg-tRNA(Arg) [cytoplasm] + 0.046 Ser-tRNA(Ser) [cytoplasm] + 0.044 Thr-tRNA(Thr) [cytoplasm] + 0.046 Val-tRNA(Val) [cytoplasm] + 0.016 Trp-tRNA(Trp) [cytoplasm] + 0.027 Tyr-tRNA(Tyr) [cytoplasm] + 0.61 ATP [cytoplasm] → 0.033 tRNA(Ala) [cytoplasm] + 1.22 GDP [cytoplasm] + 1.83 phosphate [cytoplasm] + 2.44 H+ [cytoplasm] + 0.012 tRNA(Cys) [cytoplasm] + 0.022 tRNA(Asp) [cytoplasm] + 0.034 tRNA(Glu) [cytoplasm] + 0.059 tRNA(Phe) [cytoplasm] + 0.019 tRNA(Gly) [cytoplasm] + 0.015 tRNA(His) [cytoplasm] + 0.03 tRNA(Ile) [cytoplasm] + 0.035 tRNA(Lys) [cytoplasm] + 0.057 tRNA(Leu) [cytoplasm] + 0.021 tRNA(Met) [cytoplasm] + 0.022 tRNA(Asn) [cytoplasm] + 0.023 tRNA(Pro) [cytoplasm] + 0.022 tRNA(Gln) [cytoplasm] + 0.027 tRNA(Arg) [cytoplasm] + 0.046 tRNA(Ser) [cytoplasm] + 0.044 tRNA(Thr) [cytoplasm] + 0.046 tRNA(Val) [cytoplasm] + 0.016 tRNA(Trp) [cytoplasm] + 0.027 tRNA(Tyr) [cytoplasm] + 0.61 capacity pm_translation [cytoplasm] + 0.61 ADP [cytoplasm] + 0.0305 capacity pm_folding [cytoplasm] + macromolecule YCR048W (P25628) [endoplasmic reticulum]. production reaction for YCR048W (µmol), no gene assigned.
- macromolecule YCR048W (P25628) [endoplasmic reticulum] + 3.222 fwd efficiency r_2380_iso1_enzyme [cytoplasm] → 0.61 compartment density for er [endoplasmic reticulum] + 0.61 compartment density for cell [cell]. r_2380_iso1_enzyme concentration (µmol), encoded by ARE1 [YCR048W].
- macromolecule YCR048W (P25628) [endoplasmic reticulum] + 3.222 fwd efficiency r_2393_iso1_enzyme [cytoplasm] → 0.61 compartment density for er [endoplasmic reticulum] + 0.61 compartment density for cell [cell]. r_2393_iso1_enzyme concentration (µmol), encoded by ARE1 [YCR048W].
- macromolecule YCR048W (P25628) [endoplasmic reticulum] + 3.222 fwd efficiency r_0131_enzyme [cytoplasm] + 3.222 rev efficiency r_0131_enzyme [cytoplasm] → 0.61 compartment density for er [endoplasmic reticulum] + 0.61 compartment density for cell [cell]. r_0131_enzyme concentration (µmol), encoded by ARE1 [YCR048W].
- macromolecule YCR048W (P25628) [endoplasmic reticulum] + 3.222 fwd efficiency r_2386_iso1_enzyme [cytoplasm] → 0.61 compartment density for er [endoplasmic reticulum] + 0.61 compartment density for cell [cell]. r_2386_iso1_enzyme concentration (µmol), encoded by ARE1 [YCR048W].
- macromolecule YCR048W (P25628) [endoplasmic reticulum] + 3.222 fwd efficiency r_2398_iso1_enzyme [cytoplasm] → 0.61 compartment density for er [endoplasmic reticulum] + 0.61 compartment density for cell [cell]. r_2398_iso1_enzyme concentration (µmol), encoded by ARE1 [YCR048W].
- macromolecule YCR048W (P25628) [endoplasmic reticulum] + 3.222 fwd efficiency r_2399_iso1_enzyme [cytoplasm] → 0.61 compartment density for er [endoplasmic reticulum] + 0.61 compartment density for cell [cell]. r_2399_iso1_enzyme concentration (µmol), encoded by ARE1 [YCR048W].
- macromolecule YCR048W (P25628) [endoplasmic reticulum] + 3.222 fwd efficiency r_2373_iso1_enzyme [cytoplasm] → 0.61 compartment density for er [endoplasmic reticulum] + 0.61 compartment density for cell [cell]. r_2373_iso1_enzyme concentration (µmol), encoded by ARE1 [YCR048W].
- macromolecule YCR048W (P25628) [endoplasmic reticulum] + 3.222 fwd efficiency r_2377_iso1_enzyme [cytoplasm] → 0.61 compartment density for er [endoplasmic reticulum] + 0.61 compartment density for cell [cell]. r_2377_iso1_enzyme concentration (µmol), encoded by ARE1 [YCR048W].
- macromolecule YCR048W (P25628) [endoplasmic reticulum] + 3.222 fwd efficiency r_2387_iso1_enzyme [cytoplasm] → 0.61 compartment density for er [endoplasmic reticulum] + 0.61 compartment density for cell [cell]. r_2387_iso1_enzyme concentration (µmol), encoded by ARE1 [YCR048W].
- macromolecule YCR048W (P25628) [endoplasmic reticulum] + 3.222 fwd efficiency r_2378_iso1_enzyme [cytoplasm] → 0.61 compartment density for er [endoplasmic reticulum] + 0.61 compartment density for cell [cell]. r_2378_iso1_enzyme concentration (µmol), encoded by ARE1 [YCR048W].
- macromolecule YCR048W (P25628) [endoplasmic reticulum] + 3.222 fwd efficiency r_2384_iso1_enzyme [cytoplasm] → 0.61 compartment density for er [endoplasmic reticulum] + 0.61 compartment density for cell [cell]. r_2384_iso1_enzyme concentration (µmol), encoded by ARE1 [YCR048W].
- macromolecule YCR048W (P25628) [endoplasmic reticulum] + 3.222 fwd efficiency r_2385_iso1_enzyme [cytoplasm] → 0.61 compartment density for er [endoplasmic reticulum] + 0.61 compartment density for cell [cell]. r_2385_iso1_enzyme concentration (µmol), encoded by ARE1 [YCR048W].
- macromolecule YCR048W (P25628) [endoplasmic reticulum] + 3.222 fwd efficiency r_2375_iso1_enzyme [cytoplasm] → 0.61 compartment density for er [endoplasmic reticulum] + 0.61 compartment density for cell [cell]. r_2375_iso1_enzyme concentration (µmol), encoded by ARE1 [YCR048W].
- macromolecule YCR048W (P25628) [endoplasmic reticulum] + 3.222 fwd efficiency r_0133_enzyme [cytoplasm] + 3.222 rev efficiency r_0133_enzyme [cytoplasm] → 0.61 compartment density for er [endoplasmic reticulum] + 0.61 compartment density for cell [cell]. r_0133_enzyme concentration (µmol), encoded by ARE1 [YCR048W].
- macromolecule YCR048W (P25628) [endoplasmic reticulum] + 3.222 fwd efficiency r_2376_iso1_enzyme [cytoplasm] → 0.61 compartment density for er [endoplasmic reticulum] + 0.61 compartment density for cell [cell]. r_2376_iso1_enzyme concentration (µmol), encoded by ARE1 [YCR048W].
- macromolecule YCR048W (P25628) [endoplasmic reticulum] + 3.222 fwd efficiency r_2394_iso1_enzyme [cytoplasm] → 0.61 compartment density for er [endoplasmic reticulum] + 0.61 compartment density for cell [cell]. r_2394_iso1_enzyme concentration (µmol), encoded by ARE1 [YCR048W].
- macromolecule YCR048W (P25628) [endoplasmic reticulum] + 3.222 fwd efficiency r_2391_iso1_enzyme [cytoplasm] → 0.61 compartment density for er [endoplasmic reticulum] + 0.61 compartment density for cell [cell]. r_2391_iso1_enzyme concentration (µmol), encoded by ARE1 [YCR048W].
- macromolecule YCR048W (P25628) [endoplasmic reticulum] + 3.222 fwd efficiency r_0134_enzyme [cytoplasm] + 3.222 rev efficiency r_0134_enzyme [cytoplasm] → 0.61 compartment density for er [endoplasmic reticulum] + 0.61 compartment density for cell [cell]. r_0134_enzyme concentration (µmol), encoded by ARE1 [YCR048W].
- macromolecule YCR048W (P25628) [endoplasmic reticulum] + 3.222 fwd efficiency r_2369_iso1_enzyme [cytoplasm] → 0.61 compartment density for er [endoplasmic reticulum] + 0.61 compartment density for cell [cell]. r_2369_iso1_enzyme concentration (µmol), encoded by ARE1 [YCR048W].
- macromolecule YCR048W (P25628) [endoplasmic reticulum] + 3.222 fwd efficiency r_2397_iso1_enzyme [cytoplasm] → 0.61 compartment density for er [endoplasmic reticulum] + 0.61 compartment density for cell [cell]. r_2397_iso1_enzyme concentration (µmol), encoded by ARE1 [YCR048W].
- macromolecule YCR048W (P25628) [endoplasmic reticulum] + 3.222 fwd efficiency r_2379_iso1_enzyme [cytoplasm] → 0.61 compartment density for er [endoplasmic reticulum] + 0.61 compartment density for cell [cell]. r_2379_iso1_enzyme concentration (µmol), encoded by ARE1 [YCR048W].
- macromolecule YCR048W (P25628) [endoplasmic reticulum] + 3.222 fwd efficiency r_2390_iso1_enzyme [cytoplasm] → 0.61 compartment density for er [endoplasmic reticulum] + 0.61 compartment density for cell [cell]. r_2390_iso1_enzyme concentration (µmol), encoded by ARE1 [YCR048W].
- macromolecule YCR048W (P25628) [endoplasmic reticulum] + 3.222 fwd efficiency r_2372_iso1_enzyme [cytoplasm] → 0.61 compartment density for er [endoplasmic reticulum] + 0.61 compartment density for cell [cell]. r_2372_iso1_enzyme concentration (µmol), encoded by ARE1 [YCR048W].
- macromolecule YCR048W (P25628) [endoplasmic reticulum] + 3.222 fwd efficiency r_0135_enzyme [cytoplasm] + 3.222 rev efficiency r_0135_enzyme [cytoplasm] → 0.61 compartment density for er [endoplasmic reticulum] + 0.61 compartment density for cell [cell]. r_0135_enzyme concentration (µmol), encoded by ARE1 [YCR048W].
- macromolecule YCR048W (P25628) [endoplasmic reticulum] + 3.222 fwd efficiency r_0126_enzyme [cytoplasm] + 3.222 rev efficiency r_0126_enzyme [cytoplasm] → 0.61 compartment density for er [endoplasmic reticulum] + 0.61 compartment density for cell [cell]. r_0126_enzyme concentration (µmol), encoded by ARE1 [YCR048W].
- macromolecule YCR048W (P25628) [endoplasmic reticulum] + 3.222 fwd efficiency r_2374_iso1_enzyme [cytoplasm] → 0.61 compartment density for er [endoplasmic reticulum] + 0.61 compartment density for cell [cell]. r_2374_iso1_enzyme concentration (µmol), encoded by ARE1 [YCR048W].
- macromolecule YCR048W (P25628) [endoplasmic reticulum] + 3.222 fwd efficiency r_2381_iso1_enzyme [cytoplasm] → 0.61 compartment density for er [endoplasmic reticulum] + 0.61 compartment density for cell [cell]. r_2381_iso1_enzyme concentration (µmol), encoded by ARE1 [YCR048W].
- macromolecule YCR048W (P25628) [endoplasmic reticulum] + 3.222 fwd efficiency r_0129_enzyme [cytoplasm] → 0.61 compartment density for er [endoplasmic reticulum] + 0.61 compartment density for cell [cell]. r_0129_enzyme concentration (µmol), encoded by ARE1 [YCR048W].
- macromolecule YCR048W (P25628) [endoplasmic reticulum] + 3.222 fwd efficiency r_2382_iso1_enzyme [cytoplasm] → 0.61 compartment density for er [endoplasmic reticulum] + 0.61 compartment density for cell [cell]. r_2382_iso1_enzyme concentration (µmol), encoded by ARE1 [YCR048W].
- macromolecule YCR048W (P25628) [endoplasmic reticulum] + 9.02408 fwd efficiency r_0127_iso1_enzyme [cytoplasm] → 0.61 compartment density for er [endoplasmic reticulum] + 0.61 compartment density for cell [cell]. r_0127_iso1_enzyme concentration (µmol), encoded by ARE1 [YCR048W].
- macromolecule YCR048W (P25628) [endoplasmic reticulum] + 3.222 fwd efficiency r_2383_iso1_enzyme [cytoplasm] → 0.61 compartment density for er [endoplasmic reticulum] + 0.61 compartment density for cell [cell]. r_2383_iso1_enzyme concentration (µmol), encoded by ARE1 [YCR048W].
- macromolecule YCR048W (P25628) [endoplasmic reticulum] + 9.02408 fwd efficiency r_0132_iso1_enzyme [cytoplasm] + 9.02408 rev efficiency r_0132_iso1_enzyme [cytoplasm] → 0.61 compartment density for er [endoplasmic reticulum] + 0.61 compartment density for cell [cell]. r_0132_iso1_enzyme concentration (µmol), encoded by ARE1 [YCR048W].
- macromolecule YCR048W (P25628) [endoplasmic reticulum] + 2.85978 fwd efficiency r_2370_iso1_enzyme [cytoplasm] → 0.61 compartment density for er [endoplasmic reticulum] + 0.61 compartment density for cell [cell]. r_2370_iso1_enzyme concentration (µmol), encoded by ARE1 [YCR048W].
- macromolecule YCR048W (P25628) [endoplasmic reticulum] + 3.222 fwd efficiency r_0128_enzyme [cytoplasm] + 3.222 rev efficiency r_0128_enzyme [cytoplasm] → 0.61 compartment density for er [endoplasmic reticulum] + 0.61 compartment density for cell [cell]. r_0128_enzyme concentration (µmol), encoded by ARE1 [YCR048W].
- macromolecule YCR048W (P25628) [endoplasmic reticulum] + 3.222 fwd efficiency r_2368_iso1_enzyme [cytoplasm] → 0.61 compartment density for er [endoplasmic reticulum] + 0.61 compartment density for cell [cell]. r_2368_iso1_enzyme concentration (µmol), encoded by ARE1 [YCR048W].
- macromolecule YCR048W (P25628) [endoplasmic reticulum] + 3.222 fwd efficiency r_2392_iso1_enzyme [cytoplasm] → 0.61 compartment density for er [endoplasmic reticulum] + 0.61 compartment density for cell [cell]. r_2392_iso1_enzyme concentration (µmol), encoded by ARE1 [YCR048W].
- macromolecule YCR048W (P25628) [endoplasmic reticulum] + 3.222 fwd efficiency r_2388_iso1_enzyme [cytoplasm] → 0.61 compartment density for er [endoplasmic reticulum] + 0.61 compartment density for cell [cell]. r_2388_iso1_enzyme concentration (µmol), encoded by ARE1 [YCR048W].
- macromolecule YCR048W (P25628) [endoplasmic reticulum] + 3.222 fwd efficiency r_2389_iso1_enzyme [cytoplasm] → 0.61 compartment density for er [endoplasmic reticulum] + 0.61 compartment density for cell [cell]. r_2389_iso1_enzyme concentration (µmol), encoded by ARE1 [YCR048W].
- macromolecule YCR048W (P25628) [endoplasmic reticulum] + 3.222 fwd efficiency r_2371_iso1_enzyme [cytoplasm] → 0.61 compartment density for er [endoplasmic reticulum] + 0.61 compartment density for cell [cell]. r_2371_iso1_enzyme concentration (µmol), encoded by ARE1 [YCR048W].
- macromolecule YCR048W (P25628) [endoplasmic reticulum] + 3.222 fwd efficiency r_0130_enzyme [cytoplasm] + 3.222 rev efficiency r_0130_enzyme [cytoplasm] → 0.61 compartment density for er [endoplasmic reticulum] + 0.61 compartment density for cell [cell]. r_0130_enzyme concentration (µmol), encoded by ARE1 [YCR048W].
- macromolecule YCR048W (P25628) [endoplasmic reticulum] + 3.222 fwd efficiency r_2395_iso1_enzyme [cytoplasm] → 0.61 compartment density for er [endoplasmic reticulum] + 0.61 compartment density for cell [cell]. r_2395_iso1_enzyme concentration (µmol), encoded by ARE1 [YCR048W].
- macromolecule YCR048W (P25628) [endoplasmic reticulum] + 3.222 fwd efficiency r_2396_iso1_enzyme [cytoplasm] → 0.61 compartment density for er [endoplasmic reticulum] + 0.61 compartment density for cell [cell]. r_2396_iso1_enzyme concentration (µmol), encoded by ARE1 [YCR048W].
- 0.041 Ala-tRNA(Ala) + 1.028 GTP + 1.542 H2O + 0.002 Cys-tRNA(Cys) + 0.032 Asp-tRNA(Asp) + 0.036 Glu-tRNA(Glu) + 0.03 Phe-tRNA(Phe) + 0.028 Gly-tRNA(Gly) + 0.006 His-tRNA(His) + 0.036 Ile-tRNA(Ile) + 0.043 Lys-tRNA(Lys) + 0.046 Leu-tRNA(Leu) + 0.007 Met-tRNA(Met) + 0.029 Asn-tRNA(Asn) + 0.019 Pro-tRNA(Pro) + 0.019 Gln-tRNA(Gln) + 0.016 Arg-tRNA(Arg) + 0.04 Ser-tRNA(Ser) + 0.031 Thr-tRNA(Thr) + 0.031 Val-tRNA(Val) + 0.004 Trp-tRNA(Trp) + 0.018 Tyr-tRNA(Tyr) + 0.001 pyridoxal 5'-phosphate + 0.514 ATP → 0.041 tRNA(Ala) + 1.028 GDP + 1.542 phosphate + 2.056 H+ + 0.002 tRNA(Cys) + 0.032 tRNA(Asp) + 0.036 tRNA(Glu) + 0.03 tRNA(Phe) + 0.028 tRNA(Gly) + 0.006 tRNA(His) + 0.036 tRNA(Ile) + 0.043 tRNA(Lys) + 0.046 tRNA(Leu) + 0.007 tRNA(Met) + 0.029 tRNA(Asn) + 0.019 tRNA(Pro) + 0.019 tRNA(Gln) + 0.016 tRNA(Arg) + 0.04 tRNA(Ser) + 0.031 tRNA(Thr) + 0.031 tRNA(Val) + 0.004 tRNA(Trp) + 0.018 tRNA(Tyr) + 0.514 capacity pm_translation + 0.514 ADP + 0.0257 capacity pm_folding + macromolecule YCR053W (P16120) in the cytoplasm. production reaction for YCR053W (µmol), no gene assigned.
- macromolecule YCR053W (P16120) [cytoplasm] + 15.7345 fwd efficiency THRS_enzyme [cytoplasm] → 0.514 compartment density for c [cytoplasm] + 0.514 compartment density for cell [cell]. THRS_enzyme concentration (µmol), encoded by THR4 [YCR053W].
- macromolecule YCR053W (P16120) [cytoplasm] + 66.798 fwd efficiency 4HTHRS_enzyme [cytoplasm] → 0.514 compartment density for c [cytoplasm] + 0.514 compartment density for cell [cell]. 4HTHRS_enzyme concentration (µmol), encoded by THR4 [YCR053W].
- 0.031 Ala-tRNA(Ala) [cytoplasm] + 1.04 GTP [cytoplasm] + 1.56 H2O [cytoplasm] + 0.018 Cys-tRNA(Cys) [cytoplasm] + 0.029 Asp-tRNA(Asp) [cytoplasm] + 0.038 Glu-tRNA(Glu) [cytoplasm] + 0.02 Phe-tRNA(Phe) [cytoplasm] + 0.038 Gly-tRNA(Gly) [cytoplasm] + 0.015 His-tRNA(His) [cytoplasm] + 0.023 Ile-tRNA(Ile) [cytoplasm] + 0.022 Lys-tRNA(Lys) [cytoplasm] + 0.043 Leu-tRNA(Leu) [cytoplasm] + 0.013 Met-tRNA(Met) [cytoplasm] + 0.019 Asn-tRNA(Asn) [cytoplasm] + 0.026 Pro-tRNA(Pro) [cytoplasm] + 0.009 Gln-tRNA(Gln) [cytoplasm] + 0.027 Arg-tRNA(Arg) [cytoplasm] + 0.04 Ser-tRNA(Ser) [cytoplasm] + 0.041 Thr-tRNA(Thr) [cytoplasm] + 0.033 Val-tRNA(Val) [cytoplasm] + 0.012 Trp-tRNA(Trp) [cytoplasm] + 0.023 Tyr-tRNA(Tyr) [cytoplasm] + 0.52 ATP [cytoplasm] → 0.031 tRNA(Ala) [cytoplasm] + 1.04 GDP [cytoplasm] + 1.56 phosphate [cytoplasm] + 2.08 H+ [cytoplasm] + 0.018 tRNA(Cys) [cytoplasm] + 0.029 tRNA(Asp) [cytoplasm] + 0.038 tRNA(Glu) [cytoplasm] + 0.02 tRNA(Phe) [cytoplasm] + 0.038 tRNA(Gly) [cytoplasm] + 0.015 tRNA(His) [cytoplasm] + 0.023 tRNA(Ile) [cytoplasm] + 0.022 tRNA(Lys) [cytoplasm] + 0.043 tRNA(Leu) [cytoplasm] + 0.013 tRNA(Met) [cytoplasm] + 0.019 tRNA(Asn) [cytoplasm] + 0.026 tRNA(Pro) [cytoplasm] + 0.009 tRNA(Gln) [cytoplasm] + 0.027 tRNA(Arg) [cytoplasm] + 0.04 tRNA(Ser) [cytoplasm] + 0.041 tRNA(Thr) [cytoplasm] + 0.033 tRNA(Val) [cytoplasm] + 0.012 tRNA(Trp) [cytoplasm] + 0.023 tRNA(Tyr) [cytoplasm] + 0.52 capacity pm_translation [cytoplasm] + 0.52 ADP [cytoplasm] + 0.026 capacity pm_folding [cytoplasm] + macromolecule YCR068W (P25641) [lipid particle]. production reaction for YCR068W (µmol), no gene assigned.
- macromolecule YCR068W (P25641) [lipid particle] + 4.572 fwd efficiency r_3297_iso1_enzyme [cytoplasm] → 0.52 compartment density for lp [lipid particle] + 0.52 compartment density for cell [cell]. r_3297_iso1_enzyme concentration (µmol), encoded by ATG15 [YCR068W].
- macromolecule YCR068W (P25641) [lipid particle] + 4.572 fwd efficiency r_3264_iso2_enzyme [cytoplasm] → 0.52 compartment density for lp [lipid particle] + 0.52 compartment density for cell [cell]. r_3264_iso2_enzyme concentration (µmol), encoded by ATG15 [YCR068W].
- 0.008 Ala-tRNA(Ala) [cytoplasm] + 0.292 GTP [cytoplasm] + 0.584 H2O [cytoplasm] + 0.004 Cys-tRNA(Cys) [cytoplasm] + 0.003 Asp-tRNA(Asp) [cytoplasm] + 0.008 Glu-tRNA(Glu) [cytoplasm] + 0.005 Phe-tRNA(Phe) [cytoplasm] + 0.01 Gly-tRNA(Gly) [cytoplasm] + 0.001 His-tRNA(His) [cytoplasm] + 0.015 Ile-tRNA(Ile) [cytoplasm] + 0.017 Lys-tRNA(Lys) [cytoplasm] + 0.008 Leu-tRNA(Leu) [cytoplasm] + 0.003 Met-tRNA(Met) [cytoplasm] + 0.01 Asn-tRNA(Asn) [cytoplasm] + 0.007 Pro-tRNA(Pro) [cytoplasm] + 0.005 Gln-tRNA(Gln) [cytoplasm] + 0.008 Arg-tRNA(Arg) [cytoplasm] + 0.01 Ser-tRNA(Ser) [cytoplasm] + 0.008 Thr-tRNA(Thr) [cytoplasm] + 0.01 Val-tRNA(Val) [cytoplasm] + 0.001 Trp-tRNA(Trp) [cytoplasm] + 0.005 Tyr-tRNA(Tyr) [cytoplasm] + 0.292 ATP [cytoplasm] + 0.146 ATP [mitochondrion] + 0.146 H2O [mitochondrion] → 0.008 tRNA(Ala) [cytoplasm] + 0.292 GDP [cytoplasm] + 0.584 phosphate [cytoplasm] + 0.73 H+ [cytoplasm] + 0.004 tRNA(Cys) [cytoplasm] + 0.003 tRNA(Asp) [cytoplasm] + 0.008 tRNA(Glu) [cytoplasm] + 0.005 tRNA(Phe) [cytoplasm] + 0.01 tRNA(Gly) [cytoplasm] + 0.001 tRNA(His) [cytoplasm] + 0.015 tRNA(Ile) [cytoplasm] + 0.017 tRNA(Lys) [cytoplasm] + 0.008 tRNA(Leu) [cytoplasm] + 0.003 tRNA(Met) [cytoplasm] + 0.01 tRNA(Asn) [cytoplasm] + 0.007 tRNA(Pro) [cytoplasm] + 0.005 tRNA(Gln) [cytoplasm] + 0.008 tRNA(Arg) [cytoplasm] + 0.01 tRNA(Ser) [cytoplasm] + 0.008 tRNA(Thr) [cytoplasm] + 0.01 tRNA(Val) [cytoplasm] + 0.001 tRNA(Trp) [cytoplasm] + 0.005 tRNA(Tyr) [cytoplasm] + 0.146 capacity pm_translation [cytoplasm] + 0.292 ADP [cytoplasm] + 0.0073 capacity pm_folding [cytoplasm] + 0.0073 capacity pm_tom_translocation [cytoplasm] + 0.146 ADP [mitochondrion] + 0.146 phosphate [mitochondrion] + 0.146 H+ [mitochondrion] + 0.0073 capacity pm_tim23_translocation [cytoplasm] + macromolecule YCR071C (P25642) [mitochondrion]. production reaction for YCR071C (µmol), no gene assigned.
- 0.01 Ala-tRNA(Ala) [cytoplasm] + 0.52 GTP [cytoplasm] + 0.78 H2O [cytoplasm] + 0.005 Cys-tRNA(Cys) [cytoplasm] + 0.012 Asp-tRNA(Asp) [cytoplasm] + 0.002 Glu-tRNA(Glu) [cytoplasm] + 0.017 Phe-tRNA(Phe) [cytoplasm] + 0.015 Gly-tRNA(Gly) [cytoplasm] + 0.006 His-tRNA(His) [cytoplasm] + 0.02 Ile-tRNA(Ile) [cytoplasm] + 0.009 Lys-tRNA(Lys) [cytoplasm] + 0.033 Leu-tRNA(Leu) [cytoplasm] + 0.012 Met-tRNA(Met) [cytoplasm] + 0.012 Asn-tRNA(Asn) [cytoplasm] + 0.008 Pro-tRNA(Pro) [cytoplasm] + 0.01 Gln-tRNA(Gln) [cytoplasm] + 0.01 Arg-tRNA(Arg) [cytoplasm] + 0.024 Ser-tRNA(Ser) [cytoplasm] + 0.014 Thr-tRNA(Thr) [cytoplasm] + 0.017 Val-tRNA(Val) [cytoplasm] + 0.01 Trp-tRNA(Trp) [cytoplasm] + 0.014 Tyr-tRNA(Tyr) [cytoplasm] + 0.26 ATP [cytoplasm] → 0.01 tRNA(Ala) [cytoplasm] + 0.52 GDP [cytoplasm] + 0.78 phosphate [cytoplasm] + 1.04 H+ [cytoplasm] + 0.005 tRNA(Cys) [cytoplasm] + 0.012 tRNA(Asp) [cytoplasm] + 0.002 tRNA(Glu) [cytoplasm] + 0.017 tRNA(Phe) [cytoplasm] + 0.015 tRNA(Gly) [cytoplasm] + 0.006 tRNA(His) [cytoplasm] + 0.02 tRNA(Ile) [cytoplasm] + 0.009 tRNA(Lys) [cytoplasm] + 0.033 tRNA(Leu) [cytoplasm] + 0.012 tRNA(Met) [cytoplasm] + 0.012 tRNA(Asn) [cytoplasm] + 0.008 tRNA(Pro) [cytoplasm] + 0.01 tRNA(Gln) [cytoplasm] + 0.01 tRNA(Arg) [cytoplasm] + 0.024 tRNA(Ser) [cytoplasm] + 0.014 tRNA(Thr) [cytoplasm] + 0.017 tRNA(Val) [cytoplasm] + 0.01 tRNA(Trp) [cytoplasm] + 0.014 tRNA(Tyr) [cytoplasm] + 0.26 capacity pm_translation [cytoplasm] + 0.26 ADP [cytoplasm] + 0.013 capacity pm_folding [cytoplasm] + macromolecule YCR075C (P17261) [vacuole]. production reaction for YCR075C (µmol), no gene assigned.
- macromolecule YCR075C (P17261) [vacuole] + 45 fwd efficiency LCYSTintv_enzyme [cytoplasm] → 0.26 compartment density for v [vacuole] + 0.26 compartment density for cell [cell]. LCYSTintv_enzyme concentration (µmol), encoded by ERS1 [YCR075C].
- 0.036 Ala-tRNA(Ala) [cytoplasm] + 1.036 GTP [cytoplasm] + 3.626 H2O [cytoplasm] + 0.009 Cys-tRNA(Cys) [cytoplasm] + 0.018 Asp-tRNA(Asp) [cytoplasm] + 0.025 Glu-tRNA(Glu) [cytoplasm] + 0.032 Phe-tRNA(Phe) [cytoplasm] + 0.048 Gly-tRNA(Gly) [cytoplasm] + 0.004 His-tRNA(His) [cytoplasm] + 0.049 Ile-tRNA(Ile) [cytoplasm] + 0.03 Lys-tRNA(Lys) [cytoplasm] + 0.038 Leu-tRNA(Leu) [cytoplasm] + 0.017 Met-tRNA(Met) [cytoplasm] + 0.024 Asn-tRNA(Asn) [cytoplasm] + 0.013 Pro-tRNA(Pro) [cytoplasm] + 0.007 Gln-tRNA(Gln) [cytoplasm] + 0.02 Arg-tRNA(Arg) [cytoplasm] + 0.037 Ser-tRNA(Ser) [cytoplasm] + 0.037 Thr-tRNA(Thr) [cytoplasm] + 0.042 Val-tRNA(Val) [cytoplasm] + 0.01 Trp-tRNA(Trp) [cytoplasm] + 0.022 Tyr-tRNA(Tyr) [cytoplasm] + 2.59 ATP [cytoplasm] + 0.001 GPI anchored protein (1 short and 1 long chain FAs) [endoplasmic reticulum] + 0.002 protein N-glycosylated [cell envelope] → 0.036 tRNA(Ala) [cytoplasm] + 1.036 GDP [cytoplasm] + 3.626 phosphate [cytoplasm] + 4.144 H+ [cytoplasm] + 0.009 tRNA(Cys) [cytoplasm] + 0.018 tRNA(Asp) [cytoplasm] + 0.025 tRNA(Glu) [cytoplasm] + 0.032 tRNA(Phe) [cytoplasm] + 0.048 tRNA(Gly) [cytoplasm] + 0.004 tRNA(His) [cytoplasm] + 0.049 tRNA(Ile) [cytoplasm] + 0.03 tRNA(Lys) [cytoplasm] + 0.038 tRNA(Leu) [cytoplasm] + 0.017 tRNA(Met) [cytoplasm] + 0.024 tRNA(Asn) [cytoplasm] + 0.013 tRNA(Pro) [cytoplasm] + 0.007 tRNA(Gln) [cytoplasm] + 0.02 tRNA(Arg) [cytoplasm] + 0.037 tRNA(Ser) [cytoplasm] + 0.037 tRNA(Thr) [cytoplasm] + 0.042 tRNA(Val) [cytoplasm] + 0.01 tRNA(Trp) [cytoplasm] + 0.022 tRNA(Tyr) [cytoplasm] + 0.518 capacity pm_translation [cytoplasm] + 2.59 ADP [cytoplasm] + 0.0259 capacity pm_folding [cytoplasm] + 0.003 protein [endoplasmic reticulum] + 0.518 capacity pm_secretion [cytoplasm] + macromolecule YCR098C (P25346) [cell envelope]. production reaction for YCR098C (µmol), no gene assigned.
- macromolecule YCR098C (P25346) [cell envelope] + 8.18182 fwd efficiency PIt2r_iso1_enzyme [cytoplasm] → 0.518 compartment density for ce [cell envelope] + 0.518 compartment density for cell [cell]. PIt2r_iso1_enzyme concentration (µmol), encoded by GIT1 [YCR098C].
- macromolecule YCR098C (P25346) [cell envelope] + 45 fwd efficiency tx_g3pi_ce2c_enzyme [cytoplasm] + 45 rev efficiency tx_g3pi_ce2c_enzyme [cytoplasm] → 0.518 compartment density for ce [cell envelope] + 0.518 compartment density for cell [cell]. tx_g3pi_ce2c_enzyme concentration (µmol), encoded by GIT1 [YCR098C].
- macromolecule YCR098C (P25346) [cell envelope] + 45 rev efficiency G3PIt_enzyme [cytoplasm] → 0.518 compartment density for ce [cell envelope] + 0.518 compartment density for cell [cell]. G3PIt_enzyme concentration (µmol), encoded by GIT1 [YCR098C].
- macromolecule YCR098C (P25346) [cell envelope] + 45 rev efficiency G3PCt_enzyme [cytoplasm] → 0.518 compartment density for ce [cell envelope] + 0.518 compartment density for cell [cell]. G3PCt_enzyme concentration (µmol), encoded by GIT1 [YCR098C].
- macromolecule YCR098C (P25346) [cell envelope] + 45 fwd efficiency tx_g3pc_ce2c_enzyme [cytoplasm] + 45 rev efficiency tx_g3pc_ce2c_enzyme [cytoplasm] → 0.518 compartment density for ce [cell envelope] + 0.518 compartment density for cell [cell]. tx_g3pc_ce2c_enzyme concentration (µmol), encoded by GIT1 [YCR098C].
- 0.021 Ala-tRNA(Ala) + 0.722 GTP + 1.083 H2O + 0.01 Cys-tRNA(Cys) + 0.018 Asp-tRNA(Asp) + 0.023 Glu-tRNA(Glu) + 0.013 Phe-tRNA(Phe) + 0.039 Gly-tRNA(Gly) + 0.014 His-tRNA(His) + 0.029 Ile-tRNA(Ile) + 0.029 Lys-tRNA(Lys) + 0.028 Leu-tRNA(Leu) + 0.009 Met-tRNA(Met) + 0.011 Asn-tRNA(Asn) + 0.016 Pro-tRNA(Pro) + 0.008 Gln-tRNA(Gln) + 0.011 Arg-tRNA(Arg) + 0.029 Ser-tRNA(Ser) + 0.008 Thr-tRNA(Thr) + 0.031 Val-tRNA(Val) + 0.005 Trp-tRNA(Trp) + 0.009 Tyr-tRNA(Tyr) + 0.002 Zn(2+) + 0.361 ATP → 0.021 tRNA(Ala) + 0.722 GDP + 1.083 phosphate + 1.444 H+ + 0.01 tRNA(Cys) + 0.018 tRNA(Asp) + 0.023 tRNA(Glu) + 0.013 tRNA(Phe) + 0.039 tRNA(Gly) + 0.014 tRNA(His) + 0.029 tRNA(Ile) + 0.029 tRNA(Lys) + 0.028 tRNA(Leu) + 0.009 tRNA(Met) + 0.011 tRNA(Asn) + 0.016 tRNA(Pro) + 0.008 tRNA(Gln) + 0.011 tRNA(Arg) + 0.029 tRNA(Ser) + 0.008 tRNA(Thr) + 0.031 tRNA(Val) + 0.005 tRNA(Trp) + 0.009 tRNA(Tyr) + 0.361 capacity pm_translation + 0.361 ADP + 0.01805 capacity pm_folding + macromolecule YCR105W (P25377) in the cytoplasm. production reaction for YCR105W (µmol), no gene assigned.
- macromolecule YCR105W (P25377) [cytoplasm] + 41.22 fwd efficiency r_4672_iso1_enzyme [cytoplasm] → 0.361 compartment density for c [cytoplasm] + 0.361 compartment density for cell [cell]. r_4672_iso1_enzyme concentration (µmol), encoded by ADH7 [YCR105W].
- macromolecule YCR105W (P25377) [cytoplasm] + 18.504 fwd efficiency ALCD25yi_iso1_enzyme [cytoplasm] → 0.361 compartment density for c [cytoplasm] + 0.361 compartment density for cell [cell]. ALCD25yi_iso1_enzyme concentration (µmol), encoded by ADH7 [YCR105W].
- macromolecule YCR105W (P25377) [cytoplasm] + 41.22 fwd efficiency r_4663_iso1_enzyme [cytoplasm] → 0.361 compartment density for c [cytoplasm] + 0.361 compartment density for cell [cell]. r_4663_iso1_enzyme concentration (µmol), encoded by ADH7 [YCR105W].
- macromolecule YCR105W (P25377) [cytoplasm] + 23.058 fwd efficiency r_4654_iso1_enzyme [cytoplasm] → 0.361 compartment density for c [cytoplasm] + 0.361 compartment density for cell [cell]. r_4654_iso1_enzyme concentration (µmol), encoded by ADH7 [YCR105W].
- macromolecule YCR105W (P25377) [cytoplasm] + 41.22 fwd efficiency ALCD23yi_iso1_enzyme [cytoplasm] → 0.361 compartment density for c [cytoplasm] + 0.361 compartment density for cell [cell]. ALCD23yi_iso1_enzyme concentration (µmol), encoded by ADH7 [YCR105W].
- macromolecule YCR105W (P25377) [cytoplasm] + 23.58 fwd efficiency ALCD24yi_iso1_enzyme [cytoplasm] → 0.361 compartment density for c [cytoplasm] + 0.361 compartment density for cell [cell]. ALCD24yi_iso1_enzyme concentration (µmol), encoded by ADH7 [YCR105W].